Vitamin B2 metabolism in Lactobacillus helveticus R0052
Subsystem of AGORA2 Lactobacillus helveticus R0052, a genome-scale metabolic model of Lactobacillus helveticus R0052, version 2.01. It holds 7 reactions and 14 genes.
Reactions are grouped by the subsystem they have in other AGORA2 strains.

1. Ferroxidase (FERO), EC 1.16.3.1
   4 Fe2+ + 4 H+ + O2 -> 4 Fe3+ + 2 H2O  (cytoplasm)
   Genes: R0052_RS04945 or R0052_RS05480
   MetaNetX MNXR2250

2. GTP diphosphokinase (GTPDPK), EC 2.7.6.5
   ATP + GTP -> AMP + Guanosine 3-diphosphate 5-triphosphate + H+  (cytoplasm)
   Genes: R0052_RS06195 or R0052_RS07635 or AADV52_RS05355 [WP_014919154.1] or AADV52_RS03875 [WP_014918923.1]
   MetaNetX MNXR69192

3. 5-Nucleotidase (dTMP) (NTD5_a), EC 3.1.3.35, 3.1.3.5, 3.1.3.89
   H2O + NMN -> phosphate + N-Ribosylnicotinamide  (cytoplasm)
   Genes: R0052_RS03530 or R0052_RS05405 or R0052_RS10975
   MetaNetX MNXR15016

4. Acid Phosphatase (FMN) (ACP1_FMN_), EC 3.1.3.2
   FMN + H2O -> phosphate + Riboflavin  (cytoplasm)
   Genes: AADV52_RS05110 [WP_014919115.1] or AADV52_RS05665 [WP_014919205.1]
   MetaNetX MNXR68280

5. Riboflavin Kinase (RBFK), EC 2.7.1.26
   ATP + Riboflavin -> ADP + FMN + H+  (cytoplasm)
   Genes: 880633.7.1427_17_19.peg
   KEGG R00549; MetaNetX MNXR103429

6. FMN Adenylyltransferase (FMNAT), EC 2.7.7.2
   ATP + FMN + H+ -> FAD + Diphosphate  (cytoplasm)
   Genes: 880633.7.1427_17_19.peg
   Rhea 17240; KEGG R00161; MetaNetX MNXR95501

7. FMN reductase (FMNRx), EC 1.5.1.29
   FMN + H+ + NADH -> Reduced FMN + NAD+  (cytoplasm)
   Genes: AADV52_RS07300 [WP_014919478.1] or AADV52_RS07305 [WP_014919479.1]
   MetaNetX MNXR69003

Genes: AADV52_RS05110, AADV52_RS05665, R0052_RS04945, R0052_RS05480, 880633.7.1427_17_19.peg, AADV52_RS07300, AADV52_RS07305, R0052_RS06195, R0052_RS07635, AADV52_RS05355, AADV52_RS03875, R0052_RS03530, R0052_RS05405, R0052_RS10975